blankName (saracardoso/Metabolic_Models): Transport reactions (part 14 of 21)
Organism: Homo sapiens
4034 reactions and 586 genes.

- Protein-Linked Serine Or Threonine Residue (O-Glycosylation Site) [Golgi apparatus] ⇌ Protein-Linked Serine Or Threonine Residue (O-Glycosylation Site) [lysosome]. Ser/Thr Transport (from Golgi to Lysosome), no gene assigned. PMID 10811962, 11161786.
- taurocholate [peroxisome] → taurocholate [cytosol]. Bile Acid Intracellular Transport (EC 3.2.1.26), no gene assigned. Closed in the default model.
- taurochenodeoxycholate [peroxisome] → taurochenodeoxycholate [cytosol]. Bile Acid Intracellular Transport, no gene assigned. Closed in the default model.
- 2 H2O [mitochondria] + thiamin-PP [cytosol] → 2 H2O [cytosol] + thiamin-PP [mitochondria]. Thiamine Diphosphate Transport in via Anion Antiport, Mitochondria, no gene assigned. PMID 12014993. Closed in the default model.
- 3 H2O [extracellular] + thiamin-PPP [cytosol] → 3 H2O [cytosol] + thiamin-PPP [extracellular]. Thiamine Triphosphate Transport in via Anion Antiport, encoded by SLC19A1. PMID 10542220, 14770311.
- (5Z,8Z,11Z,14Z,17Z)-eicosapentaenoyl-CoA [cytosol] ⇌ (5Z,8Z,11Z,14Z,17Z)-eicosapentaenoyl-CoA [peroxisome]. Fatty Acid Intracellular Transport, no gene assigned.
- 26-hydroxycholesterol [endoplasmic reticulum] → 26-hydroxycholesterol [mitochondria]. 27 Hydroxy Cholesterol Transport, no gene assigned. Closed in the default model.
- 26-hydroxycholesterol [mitochondria] → 26-hydroxycholesterol [cytosol]. Transport of 26-Hydroxycholesterol, Intracellular, no gene assigned. Closed in the default model.
- 26-hydroxycholesterol [cytosol] → 26-hydroxycholesterol [extracellular]. Transport of 26-Hydroxycholesterol, Extracellular Space, within Lipoproteins, no gene assigned. PMID 10998465.
- cholest-5-ene-3beta,7alpha,24(S)-triol [endoplasmic reticulum] → cholest-5-ene-3beta,7alpha,24(S)-triol [cytosol]. 24 Trihydroxy Cholesterol Transport (EC 6.2.1.7), no gene assigned. Closed in the default model.
- cholest-5-ene-3beta,7alpha,24(S)-triol [cytosol] → cholest-5-ene-3beta,7alpha,24(S)-triol [extracellular]. 24 Trihydroxy Cholesterol Transport (EC 6.2.1.7), no gene assigned. Closed in the default model.
- cholest-5-ene-3beta,7alpha,25-triol [endoplasmic reticulum] → cholest-5-ene-3beta,7alpha,25-triol [cytosol]. 25 Trihydroxy Cholesterol Transport (EC 6.2.1.7), no gene assigned. Closed in the default model.
- cholest-5-ene-3beta,7alpha,25-triol [cytosol] → cholest-5-ene-3beta,7alpha,25-triol [extracellular]. 25 Trihydroxy Cholesterol Transport (EC 6.2.1.7), no gene assigned. Closed in the default model.
- cholest-5-ene-3beta,7alpha,27-triol [endoplasmic reticulum] → cholest-5-ene-3beta,7alpha,27-triol [cytosol]. 27 Trihydroxy Cholesterol Transport, no gene assigned. Closed in the default model.
- cholest-5-ene-3beta,7alpha,27-triol [cytosol] → cholest-5-ene-3beta,7alpha,27-triol [extracellular]. 27 Trihydroxy Cholesterol Transport, no gene assigned. Closed in the default model.
- arachidonate [lysosome] → arachidonate [endoplasmic reticulum]. Transport Reaction, no gene assigned. PMID 11023036, 12739169, 12856180, 12883891, 1554704, 18021224, 4553030, 793184, 8725559, 8781017. Closed in the default model.
- palmitate [lysosome] → palmitate [endoplasmic reticulum]. Transport Reaction, no gene assigned. PMID 11023036, 12739169, 12856180, 12883891, 1554704, 18021224, 4553030, 793184, 8725559, 8781017. Closed in the default model.
- stearidonic acid [lysosome] → stearidonic acid [endoplasmic reticulum]. Solute Carrier Family 27 (Fatty Acid Transporter), Member 5 Tcdb:4.C.1.1.5 Tcdb:4.C.1.1.8, encoded by SLC27A5. PMID 11023036, 12739169, 12856180, 12883891, 1554704, 18021224, 4553030, 793184, 8725559, 8781017. Closed in the default model.
- linoleate [lysosome] → linoleate [endoplasmic reticulum]. Vesicular Transport, no gene assigned. PMID 11023036, 12739169, 12856180, 12883891, 1554704, 18021224, 4553030, 793184, 8725559, 8781017. Closed in the default model.
- choloyl-CoA [endoplasmic reticulum] → choloyl-CoA [cytosol]. Postulated Transport Reaction, no gene assigned. PMID 10884298, 6469982. Closed in the default model.
- choloyl-CoA [cytosol] ⇌ choloyl-CoA [peroxisome]. MAR01656, no gene assigned. PMID 10884298, 6469982.
- choloyl-CoA [cytosol] + H+ [inner mitochondria] → choloyl-CoA [mitochondria] + H+ [mitochondria]. MAR07758, encoded by DBI.
- 25(R)DHCA-CoA [endoplasmic reticulum] + ATP [endoplasmic reticulum] + H2O [endoplasmic reticulum] → 25(R)DHCA-CoA [peroxisome] + ADP [endoplasmic reticulum] + H+ [endoplasmic reticulum] + Pi [endoplasmic reticulum]. Postulated Transport Reaction, no gene assigned. PMID 12543708, 17034878. Closed in the default model.
- ATP [peroxisome] + H2O [peroxisome] + taurocholate [peroxisome] → ADP [peroxisome] + H+ [peroxisome] + Pi [peroxisome] + taurocholate [extracellular]. Vesicular Transport, no gene assigned. PMID 12663868, 14716480, 15209530, 15297262, 1599411, 17416343, 9068608. Closed in the default model.
- ATP [peroxisome] + H2O [peroxisome] + taurochenodeoxycholate [peroxisome] → ADP [peroxisome] + H+ [peroxisome] + Pi [peroxisome] + taurochenodeoxycholate [extracellular]. Vesicular Transport, no gene assigned. PMID 15297262, 17416343. Closed in the default model.
- gamma-linolenate [lysosome] → gamma-linolenate [endoplasmic reticulum]. Vesicular Transport (EC 3.1.1.13), no gene assigned. PMID 11023036, 12739169, 12856180, 12883891, 1554704, 18021224, 4553030, 793184, 8725559, 8781017. Closed in the default model.
- oleate [lysosome] → oleate [endoplasmic reticulum]. Vesicular Transport (EC 3.1.1.13), no gene assigned. PMID 11023036, 12739169, 12856180, 12883891, 1554704, 18021224, 4553030, 793184, 8725559, 8781017. Closed in the default model.
- palmitolate [lysosome] → palmitolate [endoplasmic reticulum]. Vesicular Transport (EC 3.1.1.13), no gene assigned. PMID 11023036, 12739169, 12856180, 12883891, 1554704, 18021224, 4553030, 793184, 8725559, 8781017. Closed in the default model.
- linolenate [lysosome] → linolenate [endoplasmic reticulum]. Vesicular Transport, no gene assigned. PMID 11023036, 12739169, 12856180, 12883891, 1554704, 18021224, 4553030, 793184, 8725559, 8781017. Closed in the default model.
- dihomo-gamma-linolenate [lysosome] → dihomo-gamma-linolenate [endoplasmic reticulum]. Vesicular Transport, no gene assigned. PMID 11023036, 12739169, 12856180, 12883891, 1554704, 18021224, 4553030, 793184, 8725559, 8781017. Closed in the default model.
- formaldehyde [extracellular] ⇌ formaldehyde [cytosol]. Free Diffusion (EC 4.2.1.1), no gene assigned. PMID 10938543, 11493685, 12713833, 12747791, 14640555, 17259996, 17504134, 17826101, 7011879, 7672338.
- formaldehyde [cytosol] → formaldehyde [mitochondria]. MAR08532, no gene assigned. Closed in the default model.
- formaldehyde [cytosol] → formaldehyde [peroxisome]. MAR03867, no gene assigned. Closed in the default model.
- formaldehyde [cytosol] → formaldehyde [lysosome]. MAR08531, no gene assigned. Closed in the default model.
- Pi [cytosol] → Pi [extracellular]. Facilitated Diffusion (EC 4.2.1.1), no gene assigned. PMID 10938543, 11493685, 12713833, 12747791, 14640555, 17259996, 17504134, 17826101, 7011879, 7672338. Closed in the default model.
- palmitoleoyl-CoA [cytosol] ⇌ palmitoleoyl-CoA [mitochondria]. Postulated Transport Reaction (EC 2.3.1.86), no gene assigned.
- gamma-linolenoyl-CoA [cytosol] → gamma-linolenoyl-CoA [endoplasmic reticulum]. Utilized Transport, no gene assigned. PMID 10049700, 10574970, 11389679, 11557028, 11564694, 12824232, 12930836, 14574404, 16288981, 911815. Closed in the default model.
- dihomo-gamma-linolenoyl-CoA [cytosol] ⇌ dihomo-gamma-linolenoyl-CoA [endoplasmic reticulum]. Utilized Transport, no gene assigned. PMID 10049700, 10574970, 11389679, 11557028, 11564694, 12824232, 12930836, 14574404, 16288981, 911815.
- 1.5 Na+ [extracellular] + Pi [extracellular] ⇌ 1.5 Na+ [cytosol] + Pi [cytosol]. Phosphate Transport In/Out via Na+ Symporter, encoded by SLC20A1 or SLC20A2. PMID 12759754.
- O-acetylcarnitine [peroxisome] → O-acetylcarnitine [cytosol]. Transport of Acetylcarnitine from Peroxisomes to Cytosol, encoded by SLC25A20. PMID 11257506. Closed in the default model.
- O-acetylcarnitine [cytosol] ⇌ O-acetylcarnitine [mitochondria]. O-Acetylcarnintine Transport into Mitochondria via Diffusion (EC 3.1.3.2), encoded by SLC25A20. PMID 14598172, 977593.
- Na+ [cytosol] + O-acetylcarnitine [cytosol] ⇌ Na+ [extracellular] + O-acetylcarnitine [extracellular]. Transport of O-Acetylcarnitine, encoded by SLC22A5.
- O-acetylcarnitine [extracellular] → O-acetylcarnitine [cytosol]. Transport of Acetyl Carnitine, no gene assigned. Closed in the default model.
- 4,8-dimethylnonanoylcarnitine [peroxisome] → 4,8-dimethylnonanoylcarnitine [cytosol]. Transport of Dimethylnonanoylcarnitine from Peroxisomes to Cytosol, encoded by SLC25A20. Closed in the default model.
- (4Z,7Z,10Z,13Z,16Z)-docosapentaenoyl-CoA [cytosol] + ATP [cytosol] + H2O [cytosol] → (4Z,7Z,10Z,13Z,16Z)-docosapentaenoyl-CoA [peroxisome] + ADP [cytosol] + H+ [cytosol] + Pi [cytosol]. Transport of Docosapentenoylcoa into Peroxisomes., encoded by ABCD1 and ABCD2. PMID 18854420. Closed in the default model.
- ATP [cytosol] + H2O [cytosol] + 13-Docosenoyl Coenzyme A [cytosol] → ADP [cytosol] + H+ [cytosol] + Pi [cytosol] + 13-Docosenoyl Coenzyme A [peroxisome]. Transport of 13-Docosenoylcoa into Peroxisomes, encoded by ABCD1 and ABCD2. PMID 18854420. Closed in the default model.
- ATP [cytosol] + docosanoyl-CoA [cytosol] + H2O [cytosol] → ADP [cytosol] + docosanoyl-CoA [peroxisome] + H+ [cytosol] + Pi [cytosol]. Transport of Behenoylcoa into Peroxisomes, encoded by ABCD1 and ABCD2. PMID 18854420. Closed in the default model.
- (15Z)-tetracosenoyl-CoA [cytosol] + ATP [cytosol] + H2O [cytosol] → (15Z)-tetracosenoyl-CoA [peroxisome] + ADP [cytosol] + H+ [cytosol] + Pi [cytosol]. Transport of Nervonylcoa into Peroxisomes, encoded by ABCD1 and ABCD2. PMID 18854420. Closed in the default model.
- ATP [cytosol] + H2O [cytosol] + phytanoyl-CoA [cytosol] → ADP [cytosol] + H+ [cytosol] + phytanoyl-CoA [peroxisome] + Pi [cytosol]. Transport of Phytanoylcoa from Cytosol to Peroxisomes., encoded by ABCD3. PMID 11356164. Closed in the default model.
- (6Z,9Z,12Z,15Z)-octadecatetraenoyl-CoA [cytosol] + ATP [cytosol] + H2O [cytosol] → ADP [cytosol] + H+ [cytosol] + Pi [cytosol] + (6Z,9Z,12Z,15Z)-octadecatetraenoyl-CoA [peroxisome]. Transport of Stearidonylcoa into Peroxisomes., encoded by ABCD1.
- H+ [extracellular] + D-alanyl-D-alanine [extracellular] → H+ [cytosol] + D-alanyl-D-alanine [cytosol]. Transport of Alanylalanine by the Apical Pept1 Amino Acid Transporters, encoded by SLC15A1. PMID 7858848, 14965252, 14977407, 10330047.
- H+ [extracellular] + carnosine [extracellular] → carnosine [cytosol] + H+ [cytosol]. Transport of L-Carnosine by the Apical Pept1 Amino Acid Transporters, encoded by SLC15A1. PMID 7858848, 14965252, 14977407, 10330047. Closed in the default model.
- carnosine [extracellular] ⇌ carnosine [cytosol]. Transport of Carnosine, no gene assigned.
- Glycyl-Glycine [extracellular] → Glycyl-Glycine [cytosol]. Transport of Glycyl-Glycine by the Apical Pept1 Amino Acid Transporters, encoded by SLC15A1. PMID 7858848, 14965252, 14977407, 10330047. Closed in the default model.
- H+ [extracellular] + Glycyl-Phenylalanine [extracellular] → H+ [cytosol] + Glycyl-Phenylalanine [cytosol]. Transport of Glycylphenylalanine by the Apical Pept1 Amino Acid Transporters, encoded by SLC15A1. PMID 7858848, 14965252, 14977407, 10330047. Closed in the default model.
- H+ [extracellular] + Glycylsarcosine [extracellular] → H+ [cytosol] + Glycylsarcosine [cytosol]. Transport of Glycylsarcosine by the Apical Pept1 Amino Acid Transporters, encoded by SLC15A1. PMID 7858848, 14965252, 14977407, 10330047.
- H+ [lysosome] + histidine [lysosome] → H+ [cytosol] + histidine [cytosol]. Transport of L-Histidine by Hpt3 Or Hpt4 Peptide Transporters, encoded by SLC15A3 or SLC15A4. PMID 16289537, 12905028, 17681807.
- H+ [extracellular] + Leucyl-Glycine [extracellular] → H+ [cytosol] + Leucyl-Glycine [cytosol]. Transport of Leucylglycine by the Apical Pept1 Amino Acid Transporters, encoded by SLC15A1. PMID 7858848, 14965252, 14977407, 10330047. Closed in the default model.
- H2O + Leucyl-Glycine → glycine + leucine in the cytosol. Hydrolysis of Leucylglycine, no gene assigned. Closed in the default model.
- alpha-tocopherol [cytosol] + ATP [cytosol] + H2O [cytosol] → ADP [cytosol] + alpha-tocopherol [extracellular] + H+ [cytosol] + Pi [cytosol]. Efflux of Alpha-Tocopherol into the Lyphatics in Chylomicrons, encoded by ABCA1. PMID 15213020, 17320165. Closed in the default model.
- D-3-amino-isobutanoate [cytosol] ⇌ D-3-amino-isobutanoate [mitochondria]. Transport of 3Aib_D into Mitochondria, no gene assigned.
- SAH [mitochondria] ⇌ SAH [cytosol]. Diffusion of S-Adenosyl-L-Homocysteine, no gene assigned. PMID 8283303.
- ubiquinone [extracellular] ⇌ ubiquinone [cytosol]. Transport of Q10, no gene assigned.
- dATP [cytosol] → dATP [mitochondria]. Transport of dATP into Mitochondria, no gene assigned. PMID 16816105, 17403938. Closed in the default model.
- dCTP [cytosol] → dCTP [mitochondria]. Transport of dCTP into Mitochondria, no gene assigned. PMID 16816105, 17403938. Closed in the default model.
- dGTP [cytosol] → dGTP [mitochondria]. Transport of dGTP into Mitochondria, no gene assigned. PMID 16816105, 17403938. Closed in the default model.
- DHAP [mitochondria] → DHAP [cytosol]. Transport of Dihydroxyacetone Phosphate into Cytosol, no gene assigned. Closed in the default model.
- DHAP [cytosol] → DHAP [peroxisome]. MAR04393, no gene assigned. PMID 17045662. Closed in the default model.
- DHAP [extracellular] ⇌ DHAP [cytosol]. Transport of Dihydroxyacetone Phosphate, no gene assigned.
- dTTP [cytosol] → dTTP [mitochondria]. Transport of dTTP into Mitochondria, no gene assigned. PMID 16816105, 17403938. Closed in the default model.
- H2O + FMN → Pi + riboflavin in the extracellular. Acid Phosphatase (FMN), Extracellular, encoded by ACP1 or ALPI. Closed in the default model.
- ATP [cytosol] + H2O [cytosol] + riboflavin [extracellular] → ADP [cytosol] + H+ [cytosol] + Pi [cytosol] + riboflavin [cytosol]. MAR08730, encoded by SLC52A3.
- riboflavin [cytosol] → riboflavin [extracellular]. MAR06505, no gene assigned. Closed in the default model.
- ATP [cytosol] + H2O [cytosol] + riboflavin [cytosol] → ADP [cytosol] + H+ [cytosol] + Pi [cytosol] + riboflavin [extracellular]. Secretion of Riboflavin, encoded by SLC52A1 or SLC52A2. PMID 21854757, 20463145. Closed in the default model.
- H+ [cytosol] + K+ [extracellular] → H+ [extracellular] + K+ [cytosol]. K Transport, no gene assigned. Closed in the default model.
- NAD+ [cytosol] → NAD+ [mitochondria]. Transport of NAD into Mitochondria, no gene assigned. Closed in the default model.
- H2O + pantetheine → pantothenate + cysteamine in the extracellular. (R)-Pantetheine Amidohydrolase, no gene assigned.
- O2 + cysteamine → H+ + hypotaurine in the extracellular. Cysteamine:Oxygen Oxidoreductase, Extracellular, no gene assigned. Closed in the default model.
- Na+ [extracellular] + pantothenate [extracellular] → Na+ [cytosol] + pantothenate [cytosol]. MAR04721, encoded by SLC5A6. PMID 10334869, 12603856, 17024033, 9516450.
- pantothenate [cytosol] → pantothenate [extracellular]. Release of Pantothenate, no gene assigned. PMID 21749321. Closed in the default model.
- ATP [cytosol] + H2O [cytosol] + 2 Na+ [extracellular] + pantothenate [extracellular] → ADP [cytosol] + H+ [cytosol] + 2 Na+ [cytosol] + pantothenate [cytosol] + Pi [cytosol]. MAR08930, encoded by SLC5A6. Closed in the default model.
- 2 Na+ [extracellular] + pantothenate [extracellular] → 2 Na+ [cytosol] + pantothenate [cytosol]. MAR09607, encoded by SLC5A6. Closed in the default model.
- ATP [cytosol] + H2O [cytosol] + Na+ [extracellular] + pantothenate [extracellular] → ADP [cytosol] + H+ [cytosol] + Na+ [cytosol] + pantothenate [cytosol] + Pi [cytosol]. Pantothenate Sodium Symporter Ii, encoded by SLC5A6. PMID 10329687, 10334869, 12646417, 15561972, 9516450. Closed in the default model.
- pantothenate [extracellular] → pantothenate [cytosol]. Transport of (R)-Pantothenate, no gene assigned. Closed in the default model.
- PPi [cytosol] → PPi [mitochondria]. Diphopshate Transporter, Mitochondrial, no gene assigned. Closed in the default model.
- ATP + H+ + phosphopantetheine → PPi + dephospho-CoA in the extracellular. Phosphopantetheine Adenylyltransferase, Extracellular, no gene assigned. Closed in the default model.
- ubiquinol [cytosol] ⇌ ubiquinol [extracellular]. Transport of Ubiquinol into Lymph, no gene assigned. PMID 17482886.
- S-Sulfo-L-Cysteine [cytosol] → S-Sulfo-L-Cysteine [extracellular]. Secretion of Sulfocysteine into Extracellular Space, no gene assigned. PMID 2621485. Closed in the default model.
- ubiquinol [mitochondria] ⇌ ubiquinol [cytosol]. Transport of Ubiquinol into Cytosol, no gene assigned.
- ubiquinone [cytosol] ⇌ ubiquinone [mitochondria]. Transport of Ubiquinone into Mitochondria, no gene assigned.
- 4-hydroxyphenylpyruvate [extracellular] ⇌ 4-hydroxyphenylpyruvate [cytosol]. Transport of 3- (4-Hydroxyphenyl)Pyruvate, no gene assigned.
- 4-hydroxyphenylpyruvate [cytosol] + H+ [cytosol] → 4-hydroxyphenylpyruvate [mitochondria] + H+ [mitochondria]. MAR06781, no gene assigned. Closed in the default model.
- 3-methyl-2-oxobutyrate [extracellular] ⇌ 3-methyl-2-oxobutyrate [cytosol]. Transport of 3-Methyl-2-Oxobutanoate, no gene assigned.
- 3-methyl-2-oxobutyrate [cytosol] → 3-methyl-2-oxobutyrate [mitochondria]. MAR03746, no gene assigned. Closed in the default model.
- 3-methyl-2-oxobutyrate [cytosol] + H+ [cytosol] → 3-methyl-2-oxobutyrate [mitochondria] + H+ [mitochondria]. 3-Methyl-2-Oxobutanoate Mitochondrial Transport via Proton Symport, no gene assigned. PMID 8428987. Closed in the default model.
- 2-oxo-3-methylvalerate [extracellular] ⇌ 2-oxo-3-methylvalerate [cytosol]. Transport of 3-Methyl-2-Oxopentanoate, no gene assigned.
- 2-oxo-3-methylvalerate [cytosol] + H+ [cytosol] → 2-oxo-3-methylvalerate [mitochondria] + H+ [mitochondria]. MAR08093, no gene assigned. Closed in the default model.
- 4-methyl-2-oxopentanoate [extracellular] ⇌ 4-methyl-2-oxopentanoate [cytosol]. Transport of 4-Methyl-2-Oxopentanoate, no gene assigned.
- 4-methyl-2-oxopentanoate [cytosol] + H+ [cytosol] → 4-methyl-2-oxopentanoate [mitochondria] + H+ [mitochondria]. MAR08099, no gene assigned.
- 5-methylthioadenosine [extracellular] → 5-methylthioadenosine [cytosol]. Transport of 5-S-Methyl-5-Thioadenosine, no gene assigned. Closed in the default model.
- 2 Na+ [extracellular] + 5-oxoproline [extracellular] ⇌ 5-oxoproline [cytosol] + 2 Na+ [cytosol]. Transport of 5-Oxoprolinate, no gene assigned.
- SAH [extracellular] → SAH [cytosol]. Transport of S-Adenosyl-L-Homocysteine, no gene assigned. Closed in the default model.
- AICAR [extracellular] ⇌ AICAR [cytosol]. Transport of 5-Amino-1- (5-Phospho-D-Ribosyl)Imidazole-4-Carboxamide (EC 1.1.1.44), no gene assigned.
- anthranilate [extracellular] ⇌ anthranilate [cytosol]. Transport of Anthranilate, no gene assigned.
- N-carbamoyl-L-aspartate [extracellular] → N-carbamoyl-L-aspartate [cytosol]. Transport of N-Carbamoyl-L-Aspartate, no gene assigned. Closed in the default model.
- Na+ [extracellular] + glyceraldehyde [extracellular] ⇌ glyceraldehyde [cytosol] + Na+ [cytosol]. Transport of Glyceraldehyde, no gene assigned.
- kynurenine [extracellular] → kynurenine [cytosol]. Transport of L-Kynurenine, encoded by SLC43A1 or SLC43A2. Closed in the default model.
- H+ [extracellular] + 3-ureidopropionate [extracellular] → 3-ureidopropionate [cytosol] + H+ [cytosol]. Transport of 3-Ureidopropionate, no gene assigned. Closed in the default model.
- 3-ureidopropionate [extracellular] → 3-ureidopropionate [cytosol]. Transport of 3-Ureidopropionate, no gene assigned. Closed in the default model.
- 4-hydroxy-2-quinolinecarboxylic acid [extracellular] → 4-hydroxy-2-quinolinecarboxylic acid [cytosol]. Transport of Kynurenic Acid, no gene assigned. Closed in the default model.
- 3-hydroxyanthranilate [extracellular] ⇌ 3-hydroxyanthranilate [cytosol]. Transport of 3-Hydroxyanthranilate, no gene assigned.
- 2-phospho-D-glycerate [extracellular] ⇌ 2-phospho-D-glycerate [cytosol]. Transport of 2-Phospho-D-Glycerate, no gene assigned.
- phosphocholine [extracellular] ⇌ phosphocholine [cytosol]. Transport of Choline Phosphate, no gene assigned.
- phosphocholine [cytosol] → phosphocholine [lysosome]. MAR08244, no gene assigned. Closed in the default model.
- phosphocholine [cytosol] → phosphocholine [Golgi apparatus]. MAR08243, no gene assigned. Closed in the default model.
- phosphocholine [cytosol] → phosphocholine [nucleus]. Choline Phosphate Intracellular Transport, no gene assigned. Closed in the default model.
- L-cystathionine [extracellular] ⇌ L-cystathionine [cytosol]. Transport of Cystine, no gene assigned.
- dCMP [extracellular] ⇌ dCMP [cytosol]. Transport of dCMP, no gene assigned.
- dCMP [mitochondria] ⇌ dCMP [cytosol]. DCMPtm, no gene assigned.
- dimethylglycine [extracellular] ⇌ dimethylglycine [cytosol]. Transport of Dimethylglycine, no gene assigned.
- dimethylglycine [cytosol] → dimethylglycine [mitochondria]. MAR08438, no gene assigned. Closed in the default model.
- fumarate [extracellular] ⇌ fumarate [cytosol]. Transport of Fumarate, no gene assigned.
- fumarate [cytosol] + Pi [mitochondria] → fumarate [mitochondria] + Pi [cytosol]. MAR03971, encoded by SLC25A10. Closed in the default model.
- fumarate [cytosol] + thiosulfate [mitochondria] → fumarate [mitochondria] + thiosulfate [cytosol]. MAR06521, encoded by SLC25A10. Closed in the default model.
- fumarate [cytosol] + sulfite [mitochondria] → fumarate [mitochondria] + sulfite [cytosol]. MAR08741, encoded by SLC25A10. Closed in the default model.
- fumarate [cytosol] + sulfate [mitochondria] → fumarate [mitochondria] + sulfate [cytosol]. MAR08742, encoded by SLC25A10. Closed in the default model.
- sn-glycerol-3-PC [extracellular] ⇌ sn-glycerol-3-PC [cytosol]. Transport of Glycerophosphocholine, no gene assigned.
- glucuronate [extracellular] ⇌ glucuronate [cytosol]. Transport of D-Glucuronate, no gene assigned.
- glucuronate [cytosol] + H+ [cytosol] ⇌ glucuronate [lysosome] + H+ [lysosome]. MAR08887, encoded by SLC17A5.
- glucuronate [cytosol] → glucuronate [endoplasmic reticulum]. MAR08886, no gene assigned. Closed in the default model.
- xanthine [extracellular] ⇌ xanthine [cytosol]. Transport of Xanthine, no gene assigned.
- xanthine [cytosol] → xanthine [peroxisome]. MAR04647, no gene assigned. Closed in the default model.
- xanthosine-5-phosphate [extracellular] → xanthosine-5-phosphate [cytosol]. Transport of XMP, no gene assigned. Closed in the default model.
- xanthosine [extracellular] ⇌ xanthosine [cytosol]. Transport of Xanthosine, no gene assigned.
- 3-phospho-D-glycerate [extracellular] ⇌ 3-phospho-D-glycerate [cytosol]. Transport of 3-Phospho-D-Glycerate, no gene assigned.
- 3-phospho-D-glycerate [cytosol] → 3-phospho-D-glycerate [mitochondria]. MAR04367, no gene assigned. PMID 4358819. Closed in the default model.
- UDP-glucuronate [extracellular] ⇌ UDP-glucuronate [cytosol]. Transport of UDP-Glucuronate, no gene assigned.
- UDP-glucuronate [cytosol] + UDP-N-acetylglucosamine [cytosol] → 2 H+ [cytosol] + hyaluronan biosynthesis, precursor 1 [extracellular] + 2 UDP [cytosol]. MAR07568 (EC 2.4.1.212), encoded by HAS3 or HAS1 or HAS2. Closed in the default model.
- hyaluronan biosynthesis, precursor 1 [extracellular] + UDP-glucuronate [cytosol] + UDP-N-acetylglucosamine [cytosol] → 2 H+ [cytosol] + hyaluronate [extracellular] + 2 UDP [cytosol]. MAR07569 (EC 2.4.1.212), encoded by HAS3 or HAS1 or HAS2. Closed in the default model.
- hyaluronate [extracellular] → hyaluronate [lysosome]. MAR07570, no gene assigned.
- UDP-glucuronate [cytosol] → UDP-glucuronate [endoplasmic reticulum]. MAR04123, no gene assigned. PMID 16611737, 18307097. Closed in the default model.
- IMP [extracellular] → IMP [cytosol]. Transport of IMP, no gene assigned. Closed in the default model.
- sn-glycerol-3-phosphate [extracellular] ⇌ sn-glycerol-3-phosphate [cytosol]. Transport of Glycerophosphoric Acid, no gene assigned.
- Pi [mitochondria] + sn-glycerol-3-phosphate [cytosol] → Pi [cytosol] + sn-glycerol-3-phosphate [mitochondria]. MAR06389, encoded by SLC37A1. PMID 12811562. Closed in the default model.
- sn-glycerol-3-phosphate [cytosol] → sn-glycerol-3-phosphate [mitochondria]. MAR08891, no gene assigned. Closed in the default model.
- sn-glycerol-3-phosphate [cytosol] → sn-glycerol-3-phosphate [peroxisome]. MAR05414, no gene assigned. PMID 17045662. Closed in the default model.
- nicotinate ribonucleotide [extracellular] ⇌ nicotinate ribonucleotide [cytosol]. Transport of Nicotinate D-Ribonucleotide, no gene assigned.
- nicotinate ribonucleotide [cytosol] ⇌ nicotinate ribonucleotide [nucleus]. MAR04275, no gene assigned.
- orotidine-5-phosphate [extracellular] ⇌ orotidine-5-phosphate [cytosol]. Transport of Orotidylic Acid, no gene assigned.
- ATP [cytosol] + H2O [cytosol] + heme [cytosol] → ADP [cytosol] + H+ [cytosol] + heme [extracellular] + Pi [cytosol]. Heme Transport by ABCg2, encoded by ABCG2. Closed in the default model.
- argininosuccinate [cytosol] → argininosuccinate [extracellular]. Transport of L-Arginosuccinic Acid, no gene assigned.
- azelaic acid [cytosol] ⇌ azelaic acid [extracellular]. Transport of Azelaic Acid (C08261, Azelate), Extracellular, no gene assigned.
- 3-Methyl-Thio-Propionate [cytosol] → 3-Methyl-Thio-Propionate [extracellular]. Secretion of 3-Methyl-Thio-Propionate (EC 3.1.1.3), no gene assigned. PMID 3899101, 3085650, 1770796, 3689352. Closed in the default model.
- Glycerol 2-Phosphate → sn-glycerol-3-phosphate in the cytosol. Formation of Glycerol-3-Phosphate (EC 3.1.1.4), no gene assigned. PMID 182119, 3829393. Closed in the default model.
- H+ [cytosol] + Phenyllactate [cytosol] → H+ [extracellular] + Phenyllactate [extracellular]. Transport of Phenyl Lactate (EC 3.1.1.4), no gene assigned. Closed in the default model.
- 21-hydroxypregnenolone [cytosol] + ATP [cytosol] + H2O [cytosol] → ADP [cytosol] + H+ [cytosol] + Pi [cytosol] + 21-hydroxypregnenolone [extracellular]. Transport of 21-Hydroxypregnenolone, Active Transport (EC 3.1.1.4), no gene assigned. Closed in the default model.
- 21-hydroxypregnenolone [cytosol] ⇌ 21-hydroxypregnenolone [extracellular]. Transport of 21-Hydroxypregnenolone, Diffusion (EC 3.1.1.4), no gene assigned.
- 4-hydroxyphenyllactate [cytosol] + H+ [cytosol] ⇌ H+ [extracellular] + 4-hydroxyphenyllactate [extracellular]. Transport of 3- (4-Hydroxyphenyl)Lactate (EC 3.1.1.4), no gene assigned.
- 3-(3-Hydroxy-Phenyl)Propionate Hydroxy Derivative Glucuronide [cytosol] ⇌ 3-(3-Hydroxy-Phenyl)Propionate Hydroxy Derivative Glucuronide [extracellular]. Transport of 3- (3-Hydroxy-Phenyl)Propionate Hydroxy Derivative Glucuronide into Urine (EC 3.1.1.4), no gene assigned. PMID 11375750.
- hydracrylate [cytosol] ⇌ hydracrylate [extracellular]. Transpot of 3-Hydroxypropionate (EC 3.1.1.4), no gene assigned.
- 3-methoxytyramine [cytosol] → 3-methoxytyramine [extracellular]. Transport of 3-Methoxytyramine, Diffusion (EC 3.1.1.4), no gene assigned. Closed in the default model.
- 3-ureidoisobutyrate [cytosol] ⇌ 3-ureidoisobutyrate [extracellular]. Transport of 3-Ureidoisobutyrate, Diffusion (EC 3.1.1.4), no gene assigned.
- 4-acetamidobutanoate [extracellular] ⇌ 4-acetamidobutanoate [cytosol]. Diffusion of 4-Acetamidobutanoate (EC 3.1.1.4), no gene assigned.
- gamma-butyrobetaine [cytosol] + Na+ [cytosol] ⇌ Na+ [extracellular] + gamma-butyrobetaine [extracellular]. Transport of 4- (Trimethylammonio)Butanoate, Sodium Symport (EC 3.1.1.4), no gene assigned.
- gamma-butyrobetaine [cytosol] + H+ [cytosol] → H+ [extracellular] + gamma-butyrobetaine [extracellular]. Transport of 4- (Trimethylammonio)Butanoate, Proton Symport (EC 3.1.1.4), no gene assigned. Closed in the default model.
- 5,6-Dihydrouracil [cytosol] + Na+ [cytosol] ⇌ Na+ [extracellular] + 5,6-Dihydrouracil [extracellular]. Transport of 5, 6-Dihydrouracil, Sodium Symport (EC 3.1.1.4), no gene assigned.
- 5,6-Dihydrouracil [cytosol] → 5,6-Dihydrouracil [extracellular]. Transport of 5, 6-Dihydrouracil, Diffusion (EC 3.1.1.4), no gene assigned. Closed in the default model.
- 5(S)-HPETE [cytosol] + ATP [cytosol] + H2O [cytosol] → ADP [cytosol] + H+ [cytosol] + Pi [cytosol] + 5(S)-HPETE [extracellular]. Transport of 5(S)-HPETE, Active Transport (EC 3.1.1.4), no gene assigned. PMID 9831619, 5555776, 23104810. Closed in the default model.
- 5(S)-HPETE [cytosol] ⇌ 5(S)-HPETE [extracellular]. Transport of 5(S)-HPETE, Diffusion (EC 3.1.1.4), no gene assigned.
- D-Arabitol [extracellular] ⇌ D-Arabitol [cytosol]. D-Arabitol Transport via Diffusion (EC 3.1.1.4), no gene assigned.
- H+ [extracellular] + D-Arabitol [extracellular] → H+ [cytosol] + D-Arabitol [cytosol]. D-Arabitol Transport in via Proton Symporter (EC 3.1.1.4), no gene assigned. Closed in the default model.
- N-acetyl-L-glutamate [cytosol] → N-acetyl-L-glutamate [extracellular]. Transport of N-Acetyl-L-Glutamate, Diffusion (EC 3.1.1.4), no gene assigned. Closed in the default model.
- Acetyl-Glycine [mitochondria] ⇌ Acetyl-Glycine [cytosol]. Intra-Cellular Transport of Acetyl-Glycine (EC 3.1.1.4), no gene assigned. PMID 24816252.
- Acetyl-Glycine [cytosol] ⇌ Acetyl-Glycine [extracellular]. Extracellular Transport of Acetyl-Glycine (EC 3.1.1.4), no gene assigned. PMID 24816252.
- Acetyl-L-Lysine [mitochondria] → Acetyl-L-Lysine [cytosol]. Intracellular Transport of Acetyl-Lysine (EC 3.1.1.4), no gene assigned. Closed in the default model.
- Acetyl-L-Lysine [cytosol] → Acetyl-L-Lysine [extracellular]. Transport of Acetyl-Lysine, Extracellular (EC 3.1.1.4), no gene assigned. Closed in the default model.
- N-acetylornithine [cytosol] ⇌ N-acetylornithine [extracellular]. Diffusion of N(2)-Acetyl-L-Ornithine (EC 3.1.1.4), no gene assigned.
- Acetyl-Threonine [mitochondria] → Acetyl-Threonine [cytosol]. Intra-Cellular Transport of Acetyl-Threonine (EC 3.1.1.4), no gene assigned. PMID 24816252. Closed in the default model.
- Acetyl-Threonine [cytosol] → Acetyl-Threonine [extracellular]. Extracellular Transport of Acetyl-Threonine (EC 3.1.1.4), no gene assigned. PMID 24816252. Closed in the default model.
- Adipic Acid [cytosol] ⇌ Adipic Acid [extracellular]. Transport of Adipic Acid, Diffusion (EC 3.1.1.4), no gene assigned. PMID 20086080, 16829065, 19801636, 10446294.
- 2-Hydroxyadipic Acid [cytosol] → 2-Hydroxyadipic Acid [extracellular]. Secretion of 2-Hydroxyadipic Acid (EC 3.1.1.4), no gene assigned. Closed in the default model.
- allantoin [cytosol] ⇌ allantoin [extracellular]. Transport of Allantoin (EC 3.1.1.4), no gene assigned.
- SAM [cytosol] ⇌ SAM [extracellular]. Transport of S-Adenosyl-L-Methionine, Paracellular Transport (EC 3.1.1.4), no gene assigned. PMID 15901349.
- 19-Hydroxyandrost-4-Ene-3,17-Dione [cytosol] → 19-Hydroxyandrost-4-Ene-3,17-Dione [extracellular]. Secretion of 19-Hydroxyandrost-4-Ene-3, 17-Dione (EC 3.1.2.2), no gene assigned. Closed in the default model.
- biliverdin [cytosol] + Na+ [cytosol] → Na+ [extracellular] + biliverdin [extracellular]. Transport of Biliverdin (EC 3.1.2.2), no gene assigned. Closed in the default model.
- (S)-2-aminobutanoate [cytosol] ⇌ (S)-2-aminobutanoate [extracellular]. (S)-2-Aminobutanoate (EC 3.1.2.2), no gene assigned.
- Na+ [cytosol] + N-acetylmethionine [cytosol] → Na+ [extracellular] + N-acetylmethionine [extracellular]. Transport of N-Acetylmethionine, Extracellular (EC 3.1.4.2), encoded by SLC13A3. PMID 15337171, 21554324. Closed in the default model.
- N-acetylmethionine [cytosol] → N-acetylmethionine [mitochondria]. Transport of N-Acetylmethionine, Intracellular (EC 3.5.1.17), no gene assigned. PMID 15337171, 21554324. Closed in the default model.
- lithocholate [endoplasmic reticulum] → lithocholate [cytosol]. Transport of Lithocholate, Intracellular, no gene assigned. Closed in the default model.
- lithocholate [peroxisome] → lithocholate [cytosol]. Transport of Lithocholate, Intracellular, no gene assigned. Closed in the default model.
- 3alpha,12alpha-dihydroxy-5beta-cholanate [cytosol] + ATP [cytosol] + H2O [cytosol] → ADP [cytosol] + H+ [cytosol] + Pi [cytosol] + 3alpha,12alpha-dihydroxy-5beta-cholanate [extracellular]. Transport of Deoxycholate, encoded by ABCB11 or ABCC3 or ABCC11. Closed in the default model.
- 13(S)-HPODE [cytosol] + ATP [cytosol] + H2O [cytosol] → ADP [cytosol] + H+ [cytosol] + Pi [cytosol] + 13(S)-HPODE [extracellular]. Transport of 13(S)-HPODE, Active, no gene assigned. PMID 9831619, 5555776, 23104810. Closed in the default model.
- 13(S)-HPODE [cytosol] ⇌ 13(S)-HPODE [extracellular]. Transport of 13(S)-HPODE, Diffusion, no gene assigned.
- 5(S)-HETE [cytosol] + ATP [cytosol] + H2O [cytosol] → ADP [cytosol] + H+ [cytosol] + Pi [cytosol] + 5(S)-HETE [extracellular]. Transport of 5(S)-HETE, Active Transport, no gene assigned. PMID 9831619, 5555776, 23104810. Closed in the default model.
- 5(S)-HETE [cytosol] ⇌ 5(S)-HETE [extracellular]. Transport of 5(S)-HETE, Diffusion, no gene assigned.
- ATP [cytosol] + H2O [cytosol] + taurodeoxycholate [cytosol] → ADP [cytosol] + H+ [cytosol] + Pi [cytosol] + taurodeoxycholate [extracellular]. Transport of Taurodeoxycholate, encoded by ABCB11 or ABCC3 or ABCC11. Closed in the default model.
- prostaglandin A2 [mitochondria] → prostaglandin A2 [cytosol]. Transport of Prostaglandin A2, Intracellular, no gene assigned. Closed in the default model.
- prostaglandin J2 [cytosol] → prostaglandin J2 [extracellular]. Transport of Prostaglandin J2, Diffusion, no gene assigned. Closed in the default model.
- H+ [cytosol] + lipoxin A4 [cytosol] ⇌ H+ [extracellular] + lipoxin A4 [extracellular]. Transport of Lipoxin A4, Proton Symport, no gene assigned. PMID 7810593.
- H+ [cytosol] + lipoxin B4 [cytosol] → H+ [extracellular] + lipoxin B4 [extracellular]. Transport of Lipoxin B4, Proton Symport, no gene assigned. PMID 7810593. Closed in the default model.
- anandamide [cytosol] ⇌ anandamide [extracellular]. Transport of Anandamide, Diffusion, no gene assigned. PMID 15979096, 15930521.
- 5,6-EET [cytosol] + ATP [cytosol] + H2O [cytosol] → ADP [cytosol] + H+ [cytosol] + Pi [cytosol] + 5,6-EET [extracellular]. Transport of 5, 6-EET, Active Transport, no gene assigned. PMID 9831619, 5555776, 23104810. Closed in the default model.
- 5,6-EET [cytosol] ⇌ 5,6-EET [extracellular]. Transport of 5, 6-EET, Diffusion, no gene assigned.
- 8,9-EET [cytosol] ⇌ 8,9-EET [extracellular]. Transport of 8, 9-EET, Diffusion, no gene assigned.
- 8,9-EET [cytosol] + ATP [cytosol] + H2O [cytosol] → ADP [cytosol] + H+ [cytosol] + Pi [cytosol] + 8,9-EET [extracellular]. Transport of 8, 9-EET, Active Transport, no gene assigned. PMID 9831619, 5555776, 23104810. Closed in the default model.
- 9(10)-EpOME [cytosol] + ATP [cytosol] + H2O [cytosol] → ADP [cytosol] + H+ [cytosol] + Pi [cytosol] + 9(10)-EpOME [extracellular]. Transport of 9 (10)-Epome, Active Transport, no gene assigned. PMID 9831619, 5555776, 23104810. Closed in the default model.
- 9(10)-EpOME [cytosol] ⇌ 9(10)-EpOME [extracellular]. Transport of 9 (10)-Epome, Diffusion, no gene assigned.
- 12(13)-EpOME [cytosol] + ATP [cytosol] + H2O [cytosol] → ADP [cytosol] + H+ [cytosol] + Pi [cytosol] + 12(13)-EpOME [extracellular]. Transport of 12 (13)-Epome, FATP, no gene assigned. PMID 9831619, 5555776, 23104810. Closed in the default model.
- 12(13)-EpOME [cytosol] ⇌ 12(13)-EpOME [extracellular]. Transport of 12 (13)-Epome, Diffusion, no gene assigned.
- 6-oxo-prostaglandin F1alpha [endoplasmic reticulum] ⇌ 6-oxo-prostaglandin F1alpha [cytosol]. Transport of 6-Oxo-Prostaglandin F1Alpha, Intracellular, no gene assigned.
- ATP [cytosol] + H2O [cytosol] + 5beta-cholestane-3alpha,7alpha,12alpha,24s,25-pentol [cytosol] → ADP [cytosol] + H+ [cytosol] + Pi [cytosol] + 5beta-cholestane-3alpha,7alpha,12alpha,24s,25-pentol [extracellular]. Transport of 5Beta-Cholestane-3Alpha, 7Alpha, 12Alpha, 24S, 25-Pentol, Active Transport, encoded by ABCB11 or ABCC3 or ABCC11. Closed in the default model.
- ATP [cytosol] + H2O [cytosol] + 8-Dehydrocholesterol [cytosol] → ADP [cytosol] + H+ [cytosol] + Pi [cytosol] + 8-Dehydrocholesterol [extracellular]. Active Transport of 8-Dehydrocholesterol, no gene assigned. Closed in the default model.